Pseudomonas putida KT2440 merged with RP_model_1_4 (brsynth/rptools): seed:Inorganic Sulfur Assimilation
Organism: Pseudomonas putida KT2440
3 reactions and 5 genes.

- H(+) + ATP + sulfate => diphosphate + adenosine 5'-phosphosulfate in the cytoplasm. RB74BCE1A (EC 2.7.7.4), encoded by CYSD_PSEPK and Q88NA8_PSEPK.
- adenosine 5'-phosphosulfate + thioredoxin => H(+) + sulfite + AMP + thioredoxin disulfide in the cytoplasm. RBB36887F (EC 1.8.4.10), encoded by Q88KG2_PSEPK.
- 4 H(+) + sulfite + 3 NADPH => 3 H2O + 3 NADP(+) + hydrogen sulfide in the cytoplasm. R5CD85618 (EC 1.8.1.2), encoded by Q88KB9_PSEPK and Q88PJ0_PSEPK.